output_orthofinder_from_UTI89 (PaulineGHG/aucomana): chitin degradation to ethanol
Organism: an organism or community that the file does not name
3 reactions and 4 genes.

1. acetyl-CoA synthetase (ACETATE--COA-LIGASE-RXN)
   CoA + ATP + acetate => acetyl-CoA + diphosphate + AMP  (cytosol)
   Genes: ECIAI1_4302

2. malate synthase G (MALSYN-RXN)
   glyoxylate + acetyl-CoA + H2O => H+ + (S)-malate + CoA  (cytosol)
   Genes: (ECIAI1_3117) or (ECIAI1_4234)

3. NAD-dependent malic enzyme (1.1.1.39-RXN)
   (S)-malate + NAD+ => pyruvate + CO2 + NADH  (cytosol)
   Genes: ECIAI1_1483

Genes: ECIAI1_1483, ECIAI1_4302, ECIAI1_3117, ECIAI1_4234